Fatty acid elongation in Lacticaseibacillus rhamnosus
Subsystem of Lactobacillus rhamnosus strain B1 (Tjmoutinho/Lactobacillus), a genome-scale metabolic model of Lacticaseibacillus rhamnosus. It holds 6 reactions and 1 gene.
The model file names no subsystems; reactions are grouped by the subsystem or pathway that their identifiers have in BiGG, VMH, KEGG or MetaCyc, so a group may be only a fragment of its pathway.

1. Hexanoyl-CoA:acetyl-CoA C-acyltransferase, EC 2.3.1.16
   Acetyl-CoA + Hexanoyl-CoA <=> CoA + 3-Oxooctanoyl-CoA  (cytosol)
   Genes: 47715_._329_._peg_._1595

2. Octanoyl-CoA:acetyl-CoA C-acyltransferase, EC 2.3.1.16
   Acetyl-CoA + Octanoyl-CoA <=> CoA + 3-Oxodecanoyl-CoA  (cytosol)
   Genes: 47715_._329_._peg_._1595

3. myristoyl-CoA:acetylCoA C-myristoyltransferase, EC 2.3.1.155, 2.3.1.16
   Acetyl-CoA + Myristoyl-CoA <=> CoA + 3-Oxopalmitoyl-CoA  (cytosol)
   Genes: 47715_._329_._peg_._1595

4. Decanoyl-CoA:acetyl-CoA C-acyltransferase, EC 2.3.1.16
   Acetyl-CoA + Decanoyl-CoA <=> CoA + 3-Oxododecanoyl-CoA  (cytosol)
   Genes: 47715_._329_._peg_._1595

5. butanoyl-CoA:acetyl-CoA C-butanoyltransferase, EC 2.3.1.16, 2.3.1.9
   Acetyl-CoA + Butyryl-CoA <=> CoA + 3-Oxohexanoyl-CoA  (cytosol)
   Genes: 47715_._329_._peg_._1595 or 47715_._329_._peg_._1595

6. Lauroyl-CoA:acetyl-CoA C-acyltransferase, EC 2.3.1.16
   Acetyl-CoA + Lauroyl-CoA <=> CoA + 3-Oxotetradecanoyl-CoA  (cytosol)
   Genes: 47715_._329_._peg_._1595